Cardiolipin Biosynthesis CL(18:4(6Z,9Z,12Z,15Z)/18:4(6Z,9Z,12Z,15Z)/18:2(9Z,12Z)/22:5(4Z,7Z,10Z,13Z,16Z)) (SMP0660687)

Organism: Rattus norvegicus
Category: Metabolite Pathway / Metabolic

Description:
Cardiolipin (CL) is an important component of the inner mitochondrial membrane where it constitutes about 20% of the total lipid composition. It is essential for the optimal function of numerous enzymes that are involved in mitochondrial energy metabolism (Wikipedia). Cardiolipin biosynthesis occurs mainly in the mitochondria, but there also exists an alternative synthesis route for CDP-diacylglycerol that takes place in the endoplasmic reticulum. This second route may supplement this pathway. All membrane-localized enzymes are coloured dark green in the image. First, dihydroxyacetone phosphate (or glycerone phosphate) from glycolysis is used by the cytosolic enzyme glycerol-3-phosphate dehydrogenase [NAD(+)] to synthesize sn-glycerol 3-phosphate. Second, the mitochondrial outer membrane enzyme glycerol-3-phosphate acyltransferase esterifies an acyl-group to the sn-1 position of sn-glycerol 3-phosphate to form 1-acyl-sn-glycerol 3-phosphate (lysophosphatidic acid or LPA). Third, the enzyme 1-acyl-sn-glycerol-3-phosphate acyltransferase converts LPA into phosphatidic acid (PA or 1,2-diacyl-sn-glycerol 3-phosphate) by esterifying an acyl-group to the sn-2 position of the glycerol backbone. PA is then transferred to the inner mitochondrial membrane to continue cardiolipin synthesis. Fourth, magnesium-dependent phosphatidate cytidylyltransferase catalyzes the conversion of PA into CDP-diacylglycerol. Fifth, CDP-diacylglycerol--glycerol-3-phosphate 3-phosphatidyltransferase synthesizes phosphatidylglycerophosphate (PGP). Sixth, phosphatidylglycerophosphatase and protein-tyrosine phosphatase dephosphorylates PGP to form phosphatidylglycerol (PG). Last, cardiolipin synthase catalyzes the synthesis of cardiolipin by transferring a phosphatidyl group from a second CDP-diacylglycerol to PG. It requires a divalent metal cation cofactor.

References:
PMID 15057822, PMID 22673903, PMID 15489334, PMID 15632090